GCA_000026225.1 (dienerlab/2026_strain_course): genome-scale metabolic model of an organism or community that the file does not name
File GCA_000026225.1.xml.gz in the GitHub repository dienerlab/2026_strain_course.
gapseq version: 2.1.0; Sequence DB version: 1.5 (Bacteria, 2026-05-29)

The model has 2919 reactions, 2325 metabolites and 1248 genes. Metabolites by compartment: cytosol 2102, extracellular space 202, periplasm 21.

Subsystems (reactions, genes):
- Reactions with no subsystem: 358, 339
- Exchange and demand reactions: 203, 0
- oleate beta-oxidation: 117, 17
- stearate biosynthesis II (bacteria and plants): 114, 14
- palmitate biosynthesis II (type II fatty acid synthase): 113, 14
- PWY-8279: 112, 14
- stearate biosynthesis IV: 100, 13
- fatty acid salvage: 91, 15
- anteiso-branched-chain fatty acid biosynthesis: 89, 19
- odd iso-branched-chain fatty acid biosynthesis: 89, 19
- even iso-branched-chain fatty acid biosynthesis: 89, 19
- mycolate biosynthesis: 88, 14
- fatty acid elongation -- saturated: 88, 11
- heterolactic fermentation: 86, 33
- palmitoleate biosynthesis I (from (5Z)-dodec-5-enoate): 80, 14
- glycolysis III (from glucose): 77, 17
- streptorubin B biosynthesis: 77, 11
- 8-amino-7-oxononanoate biosynthesis I: 76, 13
- gondoate biosynthesis (anaerobic): 75, 11
- oleate biosynthesis IV (anaerobic): 75, 11
- (5Z)-dodecenoate biosynthesis II: 75, 11
- (5Z)-dodecenoate biosynthesis I: 75, 11
- BIFIDOSHUNT2: 73, 25
- Bifidobacterium shunt: 72, 25
- 1,3-propanediol biosynthesis (engineered): 70, 14
- cis-vaccenate biosynthesis: 70, 14
- fatty acid beta-oxidation I: 67, 11
- type I lipoteichoic acid biosynthesis (S. aureus): 64, 9
- platensimycin biosynthesis: 62, 16
- benzoyl-CoA biosynthesis: 60, 11
- 8-amino-7-oxononanoate biosynthesis IV: 59, 9
- glycogen degradation I: 58, 10
- octane oxidation: 58, 10
- glucose and glucose-1-phosphate degradation: 58, 9
- glycogen degradation II: 57, 8
- L-glutamate degradation V (via hydroxyglutarate): 55, 23
- adipate degradation: 54, 19
- pyrimidine deoxyribonucleotides de novo biosynthesis I: 53, 22
- pyruvate fermentation to hexanol (engineered): 53, 13
- pyruvate fermentation to butanol I: 52, 26
- pyrimidine deoxyribonucleotides de novo biosynthesis III: 51, 21
- CDP-diacylglycerol biosynthesis I: 51, 7
- CDP-diacylglycerol biosynthesis II: 51, 7
- phospholipases: 49, 1
- (R)- and (S)-3-hydroxybutanoate biosynthesis (engineered): 48, 10
- L-tryptophan degradation V (side chain pathway): 47, 19
- pyruvate fermentation to butanoate: 45, 14
- pyruvate fermentation to butanol II (engineered): 45, 19
- glycolysis I (from glucose 6-phosphate): 44, 22
- ethanol degradation II: 44, 21
- aromatic biogenic amine degradation (bacteria): 44, 10
- adipate biosynthesis: 44, 17
- phenylacetate degradation I (aerobic): 44, 14
- PWY-8427: 44, 6
- glutaryl-CoA degradation: 42, 11
- GDP-glucose biosynthesis: 42, 5
- sucrose degradation III (sucrose invertase): 42, 4
- benzoyl-CoA degradation I (aerobic): 42, 11
- androstenedione degradation: 42, 12
- cholesterol degradation to androstenedione I (cholesterol oxidase): 41, 9
- cholesterol degradation to androstenedione II (cholesterol dehydrogenase): 41, 9
- methyl ketone biosynthesis (engineered): 41, 5
- trehalose degradation II (cytosolic): 40, 3
- pyrimidine deoxyribonucleotides de novo biosynthesis II: 40, 13
- glycolysis II (from fructose 6-phosphate): 40, 21
- 2-methylpropene degradation: 40, 14
- methyl tert-butyl ether degradation: 40, 14
- pyruvate fermentation to isobutanol (engineered): 39, 21
- pyrimidine deoxyribonucleotides biosynthesis from CTP: 39, 20
- trehalose degradation I (low osmolarity): 39, 2
- palmitate biosynthesis I (type I fatty acid synthase): 39, 15
- androstenedione degradation II (anaerobic): 38, 9
- glycolysis IV (plant cytosol): 37, 20
- trehalose degradation IV: 37, 1
- 6-gingerol analog biosynthesis (engineered): 36, 5
- long chain fatty acid ester synthesis (engineered): 35, 7
- ethylmalonyl-CoA pathway: 34, 19
- CDP-diacylglycerol biosynthesis III: 34, 5
- cardiolipin biosynthesis I: 34, 6
- oleate biosynthesis III (cyanobacteria): 34, 4
- PWY-8425: 33, 15
- formaldehyde assimilation II (assimilatory RuMP Cycle): 33, 13
- long-chain fatty acid activation: 33, 2
- wax esters biosynthesis II: 33, 2
- cardiolipin biosynthesis III: 33, 4
- UTP and CTP dephosphorylation I: 32, 17
- TCA cycle I (prokaryotic): 32, 36
- D-mannose degradation I: 32, 5
- phosphatidylethanolamine biosynthesis I: 32, 2
- Entner-Doudoroff pathway III (semi-phosphorylative): 31, 17
- tunicamycin biosynthesis: 30, 11
- 4-oxopentanoate degradation: 30, 12
- methylaspartate cycle: 30, 32
- polyhydroxybutanoate biosynthesis: 29, 10
- TCA cycle IV (2-oxoglutarate decarboxylase): 29, 29
- L-isoleucine degradation I: 29, 17
- inosine 5'-phosphate degradation: 28, 11
- adenosine nucleotides degradation II: 28, 11
- partial TCA cycle (obligate autotrophs): 28, 23
- 3-methylbutanol biosynthesis (engineered): 28, 17
- pentachlorophenol degradation: 28, 10
- butanol and isobutanol biosynthesis (engineered): 27, 21
- reductive TCA cycle I: 27, 26
- TCA cycle V (2-oxoglutarate synthase): 27, 28
- TCA cycle VII (acetate-producers): 27, 22
- TCA cycle VI (Helicobacter): 27, 22
- (S)-propane-1,2-diol degradation: 27, 26
- methylglyoxal degradation III: 27, 16
- guanosine nucleotides degradation III: 26, 10
- Calvin-Benson-Bassham cycle: 25, 19
- 4-chlorocatechol degradation: 25, 9
- 3-chlorocatechol degradation I (ortho): 25, 9
- 3-chlorocatechol degradation II (ortho): 25, 9
- aerobic respiration I (cytochrome c): 25, 25
- L-isoleucine biosynthesis I (from threonine): 24, 13
- L-isoleucine biosynthesis III: 24, 16
- peptidoglycan recycling I: 24, 18
- gluconeogenesis I: 24, 25
- ethanolamine utilization: 24, 24
- L-lysine fermentation to acetate and butanoate: 24, 16
- L-valine degradation II: 24, 16
- phenylethylamine degradation I: 24, 8
- 4,5-dichlorocatechol degradation: 24, 8
- acetylene degradation: 23, 22
- pyruvate fermentation to acetone: 23, 9
- hypotaurine degradation: 23, 7
- limonene degradation IV (anaerobic): 23, 7
- MUC-GLYCAN DEG: 22, 6
- pyruvate fermentation to ethanol I: 22, 18
- acetoacetate degradation (to acetyl CoA): 22, 9
- mevalonate pathway II (archaea): 22, 7
- isopropanol biosynthesis (engineered): 22, 8
- isoprene biosynthesis II (engineered): 22, 7
- mevalonate pathway I: 22, 7
- reductive TCA cycle II: 22, 29
- pyrimidine ribonucleosides salvage I: 22, 2
- catechol degradation to beta-ketoadipate: 22, 3
- sitosterol degradation to androstenedione: 22, 6
- L-valine biosynthesis: 21, 11
- adenosine deoxyribonucleotides de novo biosynthesis II: 21, 7
- guanosine deoxyribonucleotides de novo biosynthesis II: 21, 7
- purine deoxyribonucleosides salvage: 21, 6
- pyruvate fermentation to ethanol III: 21, 14
- 2-deoxy-D-ribose degradation II: 21, 7
- FOLATE-SYN-GS1: 21, 20
- 4-methylcatechol degradation (ortho cleavage): 21, 11
- bacterial bioluminescence: 21, 6
- tRNA charging: 21, 23
- pyruvate fermentation to ethanol II: 20, 18
- pyrimidine deoxyribonucleotide phosphorylation: 20, 6
- adenine and adenosine salvage III: 20, 8
- ethanol degradation I: 20, 14
- TCA cycle VIII (Chlamydia): 20, 29
- L-methionine biosynthesis I: 20, 11
- L-isoleucine biosynthesis II: 19, 15
- guanosine ribonucleotides de novo biosynthesis: 19, 6
- guanine and guanosine salvage II: 19, 6
- (S)-lactate fermentation to propanoate, acetate and hydrogen: 19, 41
- L-tyrosine degradation V (Stickland reaction): 19, 4
- ethylbenzene degradation (anaerobic): 19, 6
- 4-ethylphenol degradation (anaerobic): 19, 6
- L-valine degradation I: 19, 20
- TYR-DEG-4HPAC: 19, 7
- L-isoleucine biosynthesis IV: 18, 13
- NAD salvage pathway III (to nicotinamide riboside): 18, 19
- guanine and guanosine salvage: 18, 7
- L-phenylalanine degradation VI (Stickland reaction): 18, 4
- pentose phosphate pathway (non-oxidative branch) II: 18, 9
- muropeptide degradation: 18, 8
- L-tryptophan degradation VI (via tryptamine): 18, 2
- Fe(II) oxidation: 18, 19
- pyrimidine deoxyribonucleotides dephosphorylation: 17, 5
- UTP and CTP de novo biosynthesis: 17, 5
- guanosine deoxyribonucleotides de novo biosynthesis I: 17, 6
- adenosine deoxyribonucleotides de novo biosynthesis: 17, 6
- 4-hydroxyphenylacetate degradation: 17, 12
- PWY-8440: 17, 9
- palmitoleate biosynthesis III (cyanobacteria): 17, 2
- ppGpp biosynthesis: 16, 8
- PWY-8017-2: 16, 4
- L-tryptophan degradation IV (via indole-3-lactate): 16, 4
- N10-formyl-tetrahydrofolate biosynthesis: 16, 14
- glycogen biosynthesis III (from alpha-maltose 1-phosphate): 16, 7
- purine ribonucleosides degradation: 16, 9
- alpha-tomatine degradation: 15, 5
- NAD phosphorylation and dephosphorylation: 15, 13
- CMP phosphorylation: 15, 4
- adenine and adenosine salvage I: 15, 7
- gallate degradation III (anaerobic): 15, 17
- formaldehyde assimilation I (serine pathway): 15, 14
- starch biosynthesis: 15, 9
- adenine and adenosine salvage V: 15, 6
- ubiquinol-8 biosynthesis (eukaryotic): 15, 4
- 1,4-dichlorobenzene degradation: 15, 8
- 3,5-dichlorocatechol degradation: 15, 8
- 3,4,6-trichlorocatechol degradation: 15, 9
- chlorosalicylate degradation: 15, 8
- ubiquinol-8 biosynthesis (prokaryotic): 15, 7
- NADH to cytochrome bd oxidase electron transfer I: 15, 21
- NADH to cytochrome bo oxidase electron transfer I: 15, 22
- peptidoglycan recycling II: 14, 11
- EXC-STARCH-N27: 14, 15
- PEPTIDOGLYCANSYN-PWY2: 14, 13
- sucrose degradation II (sucrose synthase): 14, 8
- D-galactose degradation I (Leloir pathway): 14, 8
- glyoxylate cycle: 14, 11
- L-phenylalanine biosynthesis I: 14, 7
- L-tyrosine biosynthesis I: 14, 9
- methylerythritol phosphate pathway I: 14, 10
- methylerythritol phosphate pathway II: 14, 10
- mandelate degradation I: 14, 7
- L-ascorbate biosynthesis VI (engineered pathway): 14, 4
- glycerol-3-phosphate to fumarate electron transfer: 14, 9
- 2-oxoglutarate decarboxylation to succinyl-CoA: 13, 9
- L-glutamate degradation XI (reductive Stickland reaction): 13, 12
- pyridoxal 5'-phosphate biosynthesis I: 13, 9
- incomplete reductive TCA cycle: 13, 19
- PWY-8086-GS: 13, 20
- L-tyrosine degradation IV (to 4-methylphenol): 13, 5
- L-tyrosine degradation I: 13, 4
- benzoate degradation I (aerobic): 13, 2
- beta-alanine biosynthesis II: 13, 6
- pentose phosphate pathway (non-oxidative branch): 13, 8
- LNT-DEGRADATION: 13, 10
- xanthine and xanthosine salvage: 13, 7
- glucose degradation (oxidative): 13, 3
- purine deoxyribonucleosides degradation I: 13, 5
- pyrimidine deoxyribonucleosides degradation: 13, 6
- ubiquinol-9 biosynthesis (prokaryotic): 13, 4
- fatty acid biosynthesis initiation I: 13, 11
- nitrate reduction X (dissimilatory, periplasmic): 13, 7
- pyrimidine deoxyribonucleosides salvage: 12, 3
- 2-oxoisovalerate decarboxylation to isobutanoyl-CoA: 12, 9
- purine nucleobases degradation II (anaerobic): 12, 16
- UDP-N-acetylmuramoyl-pentapeptide biosynthesis II (lysine-containing): 12, 11
- L-phenylalanine degradation II (anaerobic): 12, 9
- L-tyrosine degradation II: 12, 3
- 4-hydroxyphenylpyruvate biosynthesis: 12, 3
- sucrose degradation IV (sucrose phosphorylase): 12, 6
- glycerophosphodiester degradation: 12, 5
- salinosporamide A biosynthesis: 12, 8
- fluoroacetate and fluorothreonine biosynthesis: 12, 9
- ubiquinol-7 biosynthesis (prokaryotic): 12, 3
- ubiquinol-10 biosynthesis (prokaryotic): 12, 3
- reductive glycine pathway of autotrophic CO2 fixation: 11, 13
- 4-aminobutanoate degradation V: 11, 8
- L-arginine biosynthesis I (via L-ornithine): 11, 14
- pyruvate fermentation to propanoate I: 11, 14
- UMP biosynthesis I: 11, 8
- L-leucine biosynthesis: 11, 7
- D-galacturonate degradation I: 11, 9
- L-histidine biosynthesis: 11, 12
- L-leucine degradation I: 11, 7
- L-threonine degradation III (to methylglyoxal): 11, 7
- 5-chloro-3-methyl-catechol degradation: 11, 1
- 2,4-dichlorotoluene degradation: 11, 1
- 2,5-dichlorotoluene degradation: 11, 1
- 3,4-dichlorotoluene degradation: 11, 1
- pyruvate fermentation to (R)-acetoin I: 10, 9
- flavin biosynthesis I (bacteria and plants): 10, 9
- S-adenosyl-L-methionine salvage I: 10, 5
- PWY-6151-GS: 10, 5
- SO4ASSIM-PWY2: 10, 7
- adenine salvage: 10, 4
- glycine cleavage: 10, 10
- L-arginine biosynthesis III (via N-acetyl-L-citrulline): 10, 12
- UDP-N-acetylmuramoyl-pentapeptide biosynthesis I (meso-diaminopimelate containing): 10, 11
- 6-hydroxymethyl-dihydropterin diphosphate biosynthesis I: 10, 4
- L-lysine biosynthesis I: 10, 17
- photorespiration II: 10, 10
- glucosylglycerol biosynthesis: 10, 7
- tetrahydrofolate biosynthesis: 10, 8
- folate transformations I: 10, 8
- glycogen biosynthesis I (from ADP-D-Glucose): 10, 7
- pentose phosphate pathway (partial): 10, 3
- di-trans,poly-cis-undecaprenyl phosphate biosynthesis: 10, 5
- peptidoglycan maturation (meso-diaminopimelate containing): 10, 13
- pyruvate decarboxylation to acetyl CoA: 9, 15
- pyridoxal 5'-phosphate salvage I: 9, 4
- L-threonine degradation I: 9, 14
- L-proline biosynthesis I: 9, 4
- L-arginine biosynthesis II (acetyl cycle): 9, 13
- indole-3-acetate biosynthesis VI (bacteria): 9, 3
- UDP-N-acetyl-D-glucosamine biosynthesis I: 9, 4
- L-lysine degradation X: 9, 16
- L-lysine degradation V: 9, 8
- formaldehyde oxidation I: 9, 4
- trehalose biosynthesis I: 9, 2
- glycerol degradation I: 9, 7
- succinate fermentation to butanoate: 9, 7
- inosine-5'-phosphate biosynthesis I: 9, 5
- 4-hydroxymandelate degradation: 9, 7
- 1,3-dimethylbenzene degradation to 3-methylbenzoate: 9, 12
- 1,4-dimethylbenzene degradation to 4-methylbenzoate: 9, 12
- D-phenylglycine degradation: 9, 6
- 2,5-xylenol and 3,5-xylenol degradation: 9, 15
- 2-carboxy-1,4-naphthoquinol biosynthesis: 9, 8
- MQL6-NADH-OXIDO: 9, 6
- pyruvate fermentation to (S)-acetoin: 8, 9
- chitin degradation II (Vibrio): 8, 1
- chitin degradation III (Serratia): 8, 1
- UTP and CTP dephosphorylation II: 8, 9
- NAD salvage pathway I (PNC VI cycle): 8, 10
- NAD phosphorylation and transhydrogenation: 8, 3
- 3-hydroxypropanoate cycle: 8, 17
- glyoxylate assimilation: 8, 17
- NAD de novo biosynthesis I (from aspartate): 8, 8
- L-proline degradation I: 8, 4
- ammonia assimilation cycle III: 8, 9
- heme b biosynthesis I (aerobic): 8, 6
- L-glutamate degradation II: 8, 7
- sulfolactate degradation III: 8, 4
- 2-methylcitrate cycle I: 8, 9
- L-lysine biosynthesis II: 8, 10
- L-lysine biosynthesis VI: 8, 9
- L-lysine degradation I: 8, 16
- PWY-8187: 8, 5
- UMP biosynthesis II: 8, 8
- L-ascorbate degradation II (bacterial, aerobic): 8, 9
- UDP-N-acetylmuramoyl-pentapeptide biosynthesis III (meso-diaminopimelate containing): 8, 7
- acrylate degradation: 8, 8
- propanoyl-CoA degradation II: 8, 8
- GDP-mannose biosynthesis: 8, 6
- uracil degradation I (reductive): 8, 3
- thymine degradation: 8, 3
- 3-chlorotoluene degradation II: 8, 12
- toluene degradation to benzoate: 8, 12
- m-cresol degradation: 8, 13
- pyrimidine ribonucleosides degradation: 8, 6
- glycerol-3-phosphate to cytochrome bo oxidase electron transfer: 8, 8
- nitrate reduction IX (dissimilatory): 8, 6
- succinate to cytochrome bo oxidase electron transfer: 8, 11
- succinate to cytochrome bd oxidase electron transfer: 8, 10
- pyruvate fermentation to (R)-acetoin II: 7, 5
- lactate fermentation to acetate, CO2 and hydrogen (Desulfovibrionales): 7, 14
- cis-genanyl-CoA degradation: 7, 12
- ethylene biosynthesis II (microbes): 7, 3
- UDP-alpha-D-glucose biosynthesis I: 7, 6
- D-xylose degradation I: 7, 3
- L-aspartate degradation I: 7, 3
- L-aspartate biosynthesis: 7, 3
- (R)-cysteate degradation: 7, 3
- 2-methylcitrate cycle II: 7, 8
- 6-hydroxymethyl-dihydropterin diphosphate biosynthesis IV (Plasmodium): 7, 2
- THRBIOSYN-GS: 7, 7
- PWY1ZNC-1: 7, 5
- L-ornithine degradation II (Stickland reaction): 7, 9
- UMP biosynthesis III: 7, 7
- chitin derivatives degradation: 7, 7
- 1,5-anhydrofructose degradation: 7, 5
- L-cysteine degradation II: 7, 7
- S-(6-hydroxy-4-methylhexan-4-yl)-L-cysteinylglycine degradation: 7, 8
- 1,2-propanediol biosynthesis from lactate (engineered): 7, 15
- folate polyglutamylation: 7, 3
- dTDP-L-rhamnose biosynthesis: 7, 6
- D-fructuronate degradation: 7, 13
- N-acetyl-D-galactosamine degradation: 7, 9
- myo-inositol biosynthesis: 7, 1
- phosphopantothenate biosynthesis I: 7, 5
- sorbitol biosynthesis II: 7, 1
- L-arabinose degradation I: 7, 5
- 4-sulfocatechol degradation: 7, 8
- D-glucarate degradation I: 7, 6
- L-rhamnose degradation I: 7, 3
- N-acetylneuraminate and N-acetylmannosamine degradation I: 7, 3
- 3,8-divinyl-chlorophyllide a biosynthesis I (aerobic, light-dependent): 7, 3
- 3,8-divinyl-chlorophyllide a biosynthesis III (aerobic, light independent): 7, 3
- lipid IVA biosynthesis: 7, 6
- THIAZOLE-SYN-GS1: 7, 8
- BAI-PWY: 7, 3
- glycerol-3-phosphate to hydrogen peroxide electron transport: 7, 3
- polymyxin resistance: 7, 3
- NADH to fumarate electron transfer: 7, 6
- hydrogen to fumarate electron transfer: 7, 6
- succinate to chytochrome c oxidase via cytochrome c6: 7, 6
- succinate to cytochrome c oxidase via plastocyanin: 7, 6
- succinate to plastoquinol oxidase: 7, 6
- (aminomethyl)phosphonate degradation: 6, 5
- glyphosate degradation III: 6, 5
- glycolate and glyoxylate degradation I: 6, 5
- tetrapyrrole biosynthesis I (from glutamate): 6, 6
- NAD salvage pathway II (PNC IV cycle): 6, 9
- PWY-8148: 6, 1
- adenine and adenosine salvage II: 6, 6
- autoinducer AI-2 biosynthesis I: 6, 2
- autoinducer AI-2 biosynthesis II (Vibrio): 6, 2
- protocatechuate degradation I (meta-cleavage pathway): 6, 12
- 2-hydroxypenta-2,4-dienoate degradation: 6, 4
- 2'-deoxy-alpha-D-ribose 1-phosphate degradation: 6, 7
- L-isoleucine biosynthesis V: 6, 5
- L-arginine degradation I (arginase pathway): 6, 3
- L-asparagine biosynthesis III (tRNA-dependent): 6, 5
- L-ornithine biosynthesis I: 6, 9
- nicotine degradation I (pyridine pathway): 6, 8
- purine nucleobases degradation I (anaerobic): 6, 13
- L-alanine degradation I: 6, 6
- ansatrienin biosynthesis: 6, 6
- PWY-8072: 6, 6
- erythro-tetrahydrobiopterin biosynthesis I: 6, 2
- threo-tetrahydrobiopterin biosynthesis: 6, 2
- tetrahydromonapterin biosynthesis: 6, 2
- L-lysine biosynthesis III: 6, 8
- formaldehyde oxidation II (glutathione-dependent): 6, 2
- vancomycin resistance II: 6, 6
- L-cysteine biosynthesis I: 6, 4
- 4-aminobutanoate degradation III: 6, 7
- L-cysteine biosynthesis III (from L-homocysteine): 6, 7
- pentose phosphate pathway (oxidative branch) I: 6, 3
- putrescine degradation I: 6, 9
- streptomycin biosynthesis: 6, 5
- pyrimidine ribonucleosides salvage III: 6, 7
- L-tryptophan biosynthesis: 6, 7
- glycerol degradation III: 6, 9
- 4-deoxy-L-threo-hex-4-enopyranuronate degradation: 6, 5
- 3,6-anhydro-alpha-L-galactopyranose degradation: 6, 5
- biotin-carboxyl carrier protein assembly: 6, 4
- IMPSYN-HIGH-HCO3: 6, 4
- lactose degradation III: 6, 5
- L-arginine degradation VI (arginase 2 pathway): 6, 2
- ethylene glycol degradation: 6, 9
- 2-deoxy-D-glucose 6-phosphate degradation: 6, 5
- chorismate biosynthesis from 3-dehydroquinate: 6, 7
- D-galactarate degradation I: 6, 7
- testosterone and androsterone degradation to androstendione: 6, 2
- glutathionylspermidine biosynthesis: 6, 1
- thiamine salvage IV (yeast): 6, 14
- trehalose biosynthesis II: 6, 1
- trehalose biosynthesis III: 6, 1
- pinoresinol degradation: 6, 6
- lipid IVA biosynthesis (P. putida): 6, 6
- lipid IVA biosynthesis (P. gingivalis): 6, 6
- lipid IVA biosynthesis (generic): 6, 6
- lipid IVA biosynthesis (Vibrio cholerae serogroup O1 El Tor): 6, 6
- lipid IVA biosynthesis (H. pylori): 6, 6
- thiazole component of thiamine diphosphate biosynthesis II: 6, 7
- thiazole component of thiamine diphosphate biosynthesis I: 6, 8
- superoxide radicals degradation: 5, 6
- trehalose degradation VI (periplasmic): 5, 3
- poly(ribitol phosphate) wall teichoic acid biosynthesis I (B. subtilis): 5, 9
- poly(ribitol phosphate) wall teichoic acid biosynthesis II (S. aureus): 5, 9
- poly(3-O-beta-D-glucopyranosyl-N-acetylgalactosamine 1-phosphate) wall teichoic acid biosynthesis: 5, 9
- poly(glycerol phosphate) wall teichoic acid biosynthesis: 5, 9
- phosphate acquisition: 5, 10
- adenosine ribonucleotides de novo biosynthesis: 5, 3
- coenzyme A biosynthesis I (prokaryotic): 5, 3
- NAD de novo biosynthesis IV (anaerobic): 5, 5
- NAD de novo biosynthesis III: 5, 5
- urea cycle: 5, 6
- ARGDEGRAD-PWY2: 5, 6
- glycine betaine degradation I: 5, 5
- L-glutamate biosynthesis I: 5, 8
- ammonia assimilation cycle II: 5, 5
- glutaminyl-tRNAgln biosynthesis via transamidation: 5, 5
- heme b biosynthesis V (aerobic): 5, 5
- L-arginine degradation II (AST pathway): 5, 9
- preQ0 biosynthesis: 5, 1
- 6-hydroxymethyl-dihydropterin diphosphate biosynthesis III (Chlamydia): 5, 3
- toxoflavin biosynthesis: 5, 5
- ARGSYN-SUCC-PWY: 5, 8
- L-arginine biosynthesis IV (archaebacteria): 5, 6
- staphyloferrin A biosynthesis: 5, 6
- staphylopine biosynthesis: 5, 6
- PWY-8140: 5, 6
- L-serine biosynthesis I: 5, 5
- L-cysteine biosynthesis VII (from S-sulfo-L-cysteine): 5, 3
- L-methionine degradation II: 5, 7
- ethylene glycol biosynthesis (engineered): 5, 14
- erythritol biosynthesis I: 5, 14
- acrylate degradation II: 5, 7
- LWP-GS: 5, 3
- CDP-6-deoxy-D-gulose biosynthesis: 5, 4
- diethylphosphate degradation: 5, 10
- Entner-Doudoroff shunt: 5, 5
- sedoheptulose bisphosphate bypass: 5, 5
- lactose and galactose degradation I: 5, 8
- D-galactosamine and N-acetyl-D-galactosamine degradation: 5, 8
- 5-aminoimidazole ribonucleotide biosynthesis I: 5, 4
- 5-aminoimidazole ribonucleotide biosynthesis II: 5, 4
- pyrimidine ribonucleosides salvage II: 5, 7
- PHLOROGLUCINOL-DEG-PWY: 5, 5
- 4-coumarate degradation (aerobic): 5, 9
- 4-nitrotoluene degradation I: 5, 7
- p-cymene degradation to p-cumate: 5, 7
- (-)-dehydrodiconiferyl alcohol degradation: 5, 7
- pectin degradation II: 5, 2
- protocatechuate degradation II (ortho-cleavage pathway): 5, 3
- taurine biosynthesis I: 5, 4
- taurine biosynthesis II: 5, 2
- tetrahydropteridine recycling: 5, 2
- quinate degradation II: 5, 3
- L-lyxose degradation: 5, 7
- siroheme biosynthesis: 5, 1
- 4-nitrophenol degradation I: 5, 7
- 4-nitrophenol degradation II: 5, 8
- 2,4,5-trichlorophenoxyacetate degradation: 5, 8
- fatty acid beta-oxidation III (unsaturated, odd number): 5, 2
- lipid IVA biosynthesis (2,3-diamino-2,3-dideoxy-D-glucopyranose-containing): 5, 5
- ADP-L-glycero-beta-D-manno-heptose biosynthesis: 5, 5
- adenosylcobalamin salvage from cobalamin: 5, 2
- adenosylcobinamide-GDP biosynthesis from cobyrinate a,c-diamide: 5, 2
- adenosylcobinamide-GDP salvage from cobinamide I: 5, 2
- adenosylcobinamideGDP salvage from cobinamide II: 5, 2
- menaquinol-7 biosynthesis: 5, 2
- menaquinol-10 biosynthesis: 5, 2
- menaquinol-11 biosynthesis: 5, 2
- menaquinol-12 biosynthesis: 5, 2
- menaquinol-13 biosynthesis: 5, 2
- bile acid 7alpha-dehydroxylation: 5, 3
- bile acid 7beta-dehydroxylation: 5, 3
- mycobactin biosynthesis: 5, 4
- hydrogen production III: 5, 9
- hydrogen production VI: 5, 9
- hydrogen production VIII: 5, 9
- cyclopropane fatty acid (CFA) biosynthesis: 5, 1
- acyl-[acyl-carrier protein] thioesterase pathway: 5, 3
- palmitoleate biosynthesis II (plants and bacteria): 5, 3
- mycobacterial sulfolipid biosynthesis: 5, 3
- PWY2: 4, 3
- NAD biosynthesis from 2-amino-3-carboxymuconate semialdehyde: 4, 4
- NAD salvage pathway IV (from nicotinamide riboside): 4, 2
- S-adenosyl-L-methionine cycle II: 4, 3
- spermidine biosynthesis I: 4, 2
- S-methyl-5'-thioadenosine degradation I: 4, 1
- 5'-deoxyadenosine degradation II: 4, 1
- S-methyl-5'-thioadenosine degradation IV: 4, 1
- pyruvate fermentation to acetate II: 4, 9
- L-carnitine degradation III: 4, 11
- methylgallate degradation: 4, 5
- glycine betaine degradation III: 4, 4
- L-threonine degradation IV: 4, 3
- 2-deoxy-D-ribose degradation I: 4, 3
- L-aspartate degradation II (aerobic): 4, 5
- L-aspartate degradation III (anaerobic): 4, 5
- L-asparagine degradation I: 4, 4
- L-glutamine degradation I: 4, 4
- D-glucarate degradation II: 4, 9
- heme b biosynthesis II (oxygen-independent): 4, 5
- UDP-N-acetyl-alpha-D-mannosaminouronate biosynthesis: 4, 2
- Salmonella enterica serotype O:54 O antigen biosynthesis: 4, 2
- Escherichia coli serotype O:85/Salmonella enterica serotype O:17 O antigen biosynthesis: 4, 2
- Escherichia coli serotype O:1B/Salmonella enterica serotype O:42 O antigen biosynthesis: 4, 2
- itaconate degradation: 4, 4
- D-xylose degradation IV: 4, 3
- L-homoserine biosynthesis: 4, 5
- sulfate activation for sulfonation: 4, 3
- assimilatory sulfate reduction III: 4, 4
- dimethyl sulfide biosynthesis from methionine: 4, 7
- L-phenylalanine biosynthesis II: 4, 7
- myo-inositol degradation I: 4, 5
- 1,2-dichloroethane degradation: 4, 7
- N-acetylglucosamine degradation I: 4, 4
- sucrose biosynthesis III: 4, 1
- GDP-L-fucose biosynthesis I (from GDP-D-mannose): 4, 4
- putrescine degradation IV: 4, 9
- formaldehyde oxidation VII (THF pathway): 4, 2
- 4-hydroxy-2(1H)-quinolone biosynthesis: 4, 5
- L-alanine biosynthesis I: 4, 4
- bisabolene biosynthesis (engineered): 4, 2
- tetrahydromethanopterin biosynthesis: 4, 3
- D-arabinose degradation I: 4, 8
- beta-D-glucuronide and D-glucuronate degradation: 4, 1
- CMP-3-deoxy-D-manno-octulosonate biosynthesis: 4, 5
- tetrahydrofolate biosynthesis II: 4, 2
- FUCDEGRA-NP: 4, 3
- L-lactaldehyde degradation (anaerobic): 4, 3
- quinate degradation I: 4, 2
- L-arginine degradation VIII (arginine oxidase pathway): 4, 11
- L-arginine degradation IX (arginine:pyruvate transaminase pathway): 4, 11
- 4-coumarate degradation (anaerobic): 4, 8
- trans-caffeate degradation (aerobic): 4, 8
- dTDP-D-desosamine biosynthesis: 4, 3
- dTDP-N-acetylthomosamine biosynthesis: 4, 5
- 4-hydroxyacetophenone degradation: 4, 6
- factor 430 biosynthesis: 4, 1
- cob(II)yrinate a,c-diamide biosynthesis I (early cobalt insertion): 4, 1
- L-ascorbate degradation I (bacterial, anaerobic): 4, 8
- 4-chloronitrobenzene degradation: 4, 5
- vanillin and vanillate degradation I: 4, 7